Cardiolipin Biosynthesis CL(15:0/a-15:0/19:0/a-25:0) (SMP0222400, PW224093)

Organism: Homo sapiens
Category: Metabolite Pathway / Metabolic

Description
Cardiolipin (CL) is an important component of the inner mitochondrial membrane where it constitutes about 20% of the total lipid composition. It is essential for the optimal function of numerous enzymes that are involved in mitochondrial energy metabolism (Wikipedia). Cardiolipin biosynthesis occurs mainly in the mitochondria, but there also exists an alternative synthesis route for CDP-diacylglycerol that takes place in the endoplasmic reticulum. This second route may supplement this pathway. All membrane-localized enzymes are coloured dark green in the image. First, dihydroxyacetone phosphate (or glycerone phosphate) from glycolysis is used by the cytosolic enzyme glycerol-3-phosphate dehydrogenase [NAD(+)] to synthesize sn-glycerol 3-phosphate. Second, the mitochondrial outer membrane enzyme glycerol-3-phosphate acyltransferase esterifies an acyl-group to the sn-1 position of sn-glycerol 3-phosphate to form 1-acyl-sn-glycerol 3-phosphate (lysophosphatidic acid or LPA). Third, the enzyme 1-acyl-sn-glycerol-3-phosphate acyltransferase converts LPA into phosphatidic acid (PA or 1,2-diacyl-sn-glycerol 3-phosphate) by esterifying an acyl-group to the sn-2 position of the glycerol backbone. PA is then transferred to the inner mitochondrial membrane to continue cardiolipin synthesis. Fourth, magnesium-dependent phosphatidate cytidylyltransferase catalyzes the conversion of PA into CDP-diacylglycerol. Fifth, CDP-diacylglycerol--glycerol-3-phosphate 3-phosphatidyltransferase synthesizes phosphatidylglycerophosphate (PGP). Sixth, phosphatidylglycerophosphatase and protein-tyrosine phosphatase dephosphorylates PGP to form phosphatidylglycerol (PG). Last, cardiolipin synthase catalyzes the synthesis of cardiolipin by transferring a phosphatidyl group from a second CDP-diacylglycerol to PG. It requires a divalent metal cation cofactor.

Reactions among these elements
1. Dihydroxyacetone phosphate + NADH => Glycerol 3-phosphate + NAD; catalyst: Glycerol-3-phosphate dehydrogenase [NAD(+)], cytoplasmic (GPD1)
2. CDP-DG(15:0/15:0) + Glycerol 3-phosphate => PGP(15:0/15:0) + Cytidine monophosphate; catalyst: CDP-diacylglycerol--glycerol-3-phosphate 3-phosphatidyltransferase, mitochondrial

Proteins
Glycerol-3-phosphate dehydrogenase [NAD(+)], cytoplasmic (GPD1, P21695); 1-Acyl-sn-glycerol-3-phosphate acyltransferase epsilon (AGPAT5, Q9NUQ2); Phosphatidate cytidylyltransferase 2 (CDS2, O95674); CDP-diacylglycerol--glycerol-3-phosphate 3-phosphatidyltransferase, mitochondrial (PGS1, Q32NB8); Phosphatidylglycerophosphatase and protein-tyrosine phosphatase 1 (PTPMT1, Q8WUK0); Cardiolipin synthase (CRLS1, Q9UJA2); Glycerol-3-phosphate acyltransferase

Genes in the diagram
GPAM

Metabolites
CDP-DG(15:0/15:0); Coenzyme A; Cytidine monophosphate; Cytidine triphosphate; Dihydroxyacetone phosphate; Glycerol 3-phosphate; Hydrogen Ion; LysoPA(15:0/0:0); NAD; NADH; Oleoyl-CoA; PA(15:0/15:0); PG(16:0/16:0); PGP(15:0/15:0); Phosphate; Pyrophosphate; Tetradecanoyl-CoA ; Water

References
PMID 16678169, PMID 21173190, PMID 22409430, PMID 16460752, PMID 24549054, PMID 7772607, PMID 14702039, PMID 17974005